Pathway: Toluene degradation - Synechococcus sp. CC9311
KEGG pathway syg00623
Organism: Synechococcus sp. CC9311 (Prokaryotes > Bacteria > Cyanobacteriota > Synechococcus)
Genes are placed on KEGG's reference pathway by orthology. The organism may not use every step.
Class: Metabolism > Xenobiotics biodegradation and metabolism

Reactions
* 3-Chloro-2-methyldienelactone => 3-Chloro-2-methylmaleylacetate. 3-Chloro-2-methyldienelactone + H2O <=> 3-Chloro-2-methylmaleylacetate (R09220, EC 3.1.1.45). Catalysed by carboxymethylenebutenolidase: sync_2412, sync_0089.
* 2-Chloro-5-methyl-cis-dienelactone => 2-Chloro-5-methylmaleylacetate. 2-Chloro-5-methyl-cis-dienelactone + H2O <=> 2-Chloro-5-methylmaleylacetate (R09222, EC 3.1.1.45). Catalysed by carboxymethylenebutenolidase: sync_2412, sync_0089.
